A KEGG organism pathway
Organism: Pseudomonas solani PSBB082 (Prokaryotes > Bacteria > other Gammaproteobacteria > Pseudomonas)
The steps and any description are KEGG's general ones. This genome's genes are matched to them by orthology.
Only part of this genome's gene assignments is listed here.

[Reactions]
* L-Glutamate => L-Glutamyl 5-phosphate. ATP + L-Glutamate <=> ADP + L-Glutamyl 5-phosphate (R00239, EC 2.7.2.11). Catalysed by glutamate 5-kinase: proB (ACSC9U_20495).

Name of this pathway: Carbapenem biosynthesis - Pseudomonas solani PSBB082
KEGG pathway psob00332
Class: Metabolism > Biosynthesis of other secondary metabolites
